AGORA2 Salmonella enterica subsp enterica serovar Agona str 10 A 05: NAD metabolism
Organism: Salmonella enterica subsp enterica serovar Agona str 10 A 05
20 reactions and 30 genes.

reaction | equation | compartment | EC | gene rule | PMID
L-aspartate oxidase | L-aspartate + Water + O2 -> Hydrogen peroxide + Ammonium + Oxaloacetate | cytosol | 1.4.3.16 | SA10_RS19595 or WP_000989185.1 | -
L-aspartate oxidase | L-aspartate + Fumarate -> proton + Iminoaspartate + Succinate | cytosol | 1.4.3.16 | - | -
quinolinate synthase | Dihydroxyacetone phosphate + Iminoaspartate -> 2 Water + hydrogenphosphate + quinolinate(2-) | cytosol | 4.1.99.- | 1265679.3.4084.peg | -
Nicotinate-Nucleotide Diphosphorylase (Carboxylating) | 2 proton + 5-Phospho-alpha-D-ribose 1-diphosphate + quinolinate(2-) -> Carbon dioxide + Nicotinate D-ribonucleotide + Diphosphate | cytosol | 2.4.2.19 | 1265679.3.1073.peg | -
Nicotinate-Nucleotide Adenylyltransferase | ATP + proton + Nicotinate D-ribonucleotide -> Deamino-NAD+ + Diphosphate | cytosol | 2.7.7.1, 2.7.7.18 | 1265679.3.647_4.peg | -
NAD synthase (nh3) | ATP + Deamino-NAD+ + Ammonium -> AMP + proton + Nicotinamide adenine dinucleotide + Diphosphate | cytosol | 6.3.1.5, 6.3.5.1 | 1265679.3.2982.peg | -
NAD Synthase (Glutamine-Hydrolysing) | ATP + Deamino-NAD+ + L-glutamine + Water -> AMP + L-glutamate + proton + Nicotinamide adenine dinucleotide + Diphosphate | cytosol | 6.3.5.1 | WP_000970051.1 | -
Nicotinate-nucleotide dimethylbenzimidazole phosphoribosyltransferase | 5,6-Dimethylbenzimidazole + Nicotinate D-ribonucleotide -> N1-(5-Phospho-alpha-D-ribosyl)-5,6-dimethylbenzimidazole + proton + Nicotinate | cytosol | 2.4.2.21 | WP_001193986.1 or SA10_RS22235 | -
NAPRTase | proton + Nicotinate + 5-Phospho-alpha-D-ribose 1-diphosphate -> Nicotinate D-ribonucleotide + Diphosphate | cytosol | 2.4.2.11 | WP_000191407.1 or SA10_RS19850 | -
Nicotinate D-Ribonucleotide Phosphohydrolase | Water + Nicotinate D-ribonucleotide -> Nicotinate D-ribonucleoside + hydrogenphosphate | cytosol | 3.1.3.-, 3.1.3.5 | SA10_RS23520 or SA10_RS10395 or SA10_RS25525 | -
nucleotide phosphatase | proton + Nicotinate + alpha-D-Ribose 1-phosphate <-> Nicotinate D-ribonucleoside + hydrogenphosphate | cytosol | 2.4.2.1 | SA10_RS25830 or (WP_001119748.1 or WP_000224864.1) | -
L-aspartate oxidase | L-aspartate + O2 -> Hydrogen peroxide + proton + Iminoaspartate | cytosol | 1.4.3.16 | 1265679.3.2829.peg | -
NAD Kinase | ATP + Nicotinamide adenine dinucleotide -> ADP + proton + Nicotinamide adenine dinucleotide phosphate | cytosol | 2.7.1.23 | SA10_RS18420 | -
NAD kinase (dTTP) | dTTP + Nicotinamide adenine dinucleotide -> dTDP + proton + Nicotinamide adenine dinucleotide phosphate | cytosol | 2.7.1.23 | SA10_RS18420 | -
NADP phosphatase | Water + Nicotinamide adenine dinucleotide phosphate -> Nicotinamide adenine dinucleotide + hydrogenphosphate | cytosol | 3.1.3.-, 3.1.3.1, 3.1.3.2 | WP_000830109.1 | -
nicotinamide-nucleotide adenylyltransferase | ATP + proton + NMN -> Nicotinamide adenine dinucleotide + Diphosphate | cytosol | 2.7.7.1, 2.7.7.18 | SA10_RS25785 or SA10_RS09700 | -
NMN phosphatase | ADP + proton + NMN -> ATP + N-Ribosylnicotinamide | cytosol | 3.1.3.2 | SA10_RS25785 or SA10_RS25470 | -
Purine-Nucleoside Phosphorylase | hydrogenphosphate + N-Ribosylnicotinamide <-> proton + Nicotinamide + alpha-D-Ribose 1-phosphate | cytosol | 2.4.2.-, 2.4.2.1 | SA10_RS25830 or SA10_RS24125 or (WP_000224864.1 or WP_001119748.1) | -
nicotinamidase | Water + Nicotinamide -> Nicotinate + Ammonium | cytosol | 3.5.1.19 | SA10_RS20355 | -
NAD(P) transhydrogenase (B-specific) | Nicotinamide adenine dinucleotide + Nicotinamide adenine dinucleotide phosphate - reduced <-> Nicotinamide adenine dinucleotide - reduced + Nicotinamide adenine dinucleotide phosphate | cytosol | 1.6.1.1 | (WP_001120791.1 or SA10_RS23450) or SA10_RS11805 or (SA10_RS11800 or WP_000014056.1) | -